One subsystem of 2015_04_16_model (marichards/methanococcus), a genome-scale metabolic model of an organism or community that the file does not name: 5 reactions and 6 genes.
The model file names no subsystems; reactions are grouped by the subsystem or pathway that their identifiers have in BiGG, VMH, KEGG or MetaCyc, so a group may be only a fragment of its pathway.

1. Sedoheptulose-7-phosphate:D-glyceraldehyde-3-phosphate, EC 2.2.1.1
   Sedoheptulose7-phosphate + Glyceraldehyde3-phosphate ⇌ D-Xylulose5-phosphate + ribose-5-phosphate  (cytosol)
   Genes: mmp1113 or mmp1115

2. D-Ribulose-5-phosphate 3-epimerase, EC 5.1.3.1
   D-Ribulose5-phosphate ⇌ D-Xylulose5-phosphate  (cytosol)
   Genes: mmp1114

3. ATP:D-ribose-5-phosphate pyrophosphotransferase, EC 2.7.6.1
   ATP + ribose-5-phosphate ⇌ AMP + PRPP  (cytosol)
   Genes: mmp0410

4. D-Ribose-5-phosphate ketol-isomerase, EC 5.3.1.6
   ribose-5-phosphate ⇌ D-Ribulose5-phosphate  (cytosol)
   Genes: mmp1189

5. Sedoheptulose-7-phosphate:D-glyceraldehyde-3-phosphate, EC 2.2.1.2
   Sedoheptulose7-phosphate + Glyceraldehyde3-phosphate ⇌ D-fructose-6-phosphate + D-Erythrose4-phosphate  (cytosol)
   Genes: mmp1308

Subsystem: Pentose phosphate pathway